Clostridium acetobutylicum ATCC 824 (jmcamza/biotech-strains-gems): Fatty acid synthesis
Organism: Clostridium acetobutylicum ATCC 824
9 reactions and 2 genes.
The model file names no subsystems; reactions are grouped by the subsystem or pathway that their identifiers have in BiGG, VMH, KEGG or MetaCyc, so a group may be only a fragment of its pathway.

reaction | equation | compartment | EC | gene rule | PMID
B-ketoacyl synthetase (Iso-C14:0) | 14 H+ + 5 Malonyl-CoA + 10 NADPH + Isobutyryl-CoA → 5 CO2 + 6 CoA + 4 H2O + 10 NADP+ + Fatty acid (Iso-C14:0) | cytosol | 2.3.1.41 | NP_348627.1 and NP_348630.1 | -
B-ketoacyl synthetase (Iso-C17:0) | 17 H+ + 6 Malonyl-CoA + 12 NADPH + Isovaleryl-CoA → 6 CO2 + 7 CoA + 5 H2O + 12 NADP+ + Fatty acid (Iso-C17:0) | cytosol | 2.3.1.41 | NP_348627.1 and NP_348630.1 | -
B-ketoacyl synthetase (Anteiso-C17:0) | 17 H+ + 6 Malonyl-CoA + 12 NADPH + 2-Methylbutanoyl-CoA → 6 CO2 + 7 CoA + 5 H2O + 12 NADP+ + Fatty acid (Anteiso-C17:0) | cytosol | 2.3.1.41 | NP_348627.1 and NP_348630.1 | -
B-ketoacyl synthetase (octadecanoate) | Acetyl-CoA + 23 H+ + 8 Malonyl-CoA + 16 NADPH → 8 CO2 + 9 CoA + 7 H2O + 16 NADP+ + Octadecanoate (n-C18:0) | cytosol | 2.3.1.41 | NP_348627.1 and NP_348630.1 | -
B-ketoacyl synthetase (n-C18:1) | Acetyl-CoA + 22 H+ + 8 Malonyl-CoA + 15 NADPH → 8 CO2 + 9 CoA + 7 H2O + 15 NADP+ + Octadecenoate (n-C18:1) | cytosol | - | NP_348627.1 and NP_348630.1 | -
B-ketoacyl synthetase (Iso-C15:0) | 14 H+ + 5 Malonyl-CoA + 10 NADPH + Isovaleryl-CoA → 5 CO2 + 6 CoA + 4 H2O + 10 NADP+ + Fatty acid (Iso-C15:0) | cytosol | 2.3.1.41 | NP_348627.1 and NP_348630.1 | -
B-ketoacyl synthetase (Anteiso-C15:0) | 14 H+ + 5 Malonyl-CoA + 10 NADPH + 2-Methylbutanoyl-CoA → 5 CO2 + 6 CoA + 4 H2O + 10 NADP+ + Fatty acid (Anteiso-C15:0) | cytosol | 2.3.1.41 | NP_348627.1 and NP_348630.1 | -
B-ketoacyl synthetase (Iso-C16:0) | 17 H+ + 6 Malonyl-CoA + 12 NADPH + Isobutyryl-CoA → 6 CO2 + 7 CoA + 5 H2O + 12 NADP+ + Fatty acid (iso-C16:0) | cytosol | 2.3.1.41 | NP_348627.1 and NP_348630.1 | -
B-ketoacyl synthetase (n-C16:1) | Acetyl-CoA + 19 H+ + 7 Malonyl-CoA + 13 NADPH → 7 CO2 + 8 CoA + 6 H2O + Hexadecenoate (n-C16:1) + 13 NADP+ | cytosol | - | NP_348627.1 and NP_348630.1 | -